Path2Models BMID000000142735: Pentose and glucuronate interconversions
Organism: Chlamydia trachomatis L2b/Ams3
1 reaction and 2 genes.
The model assigns no subsystems; reactions are grouped by the KEGG pathway of their KEGG reaction, so a group may be only a fragment of its pathway. Arrows are two-way because the pipeline did not curate directions.

1. D-Ribulose-5-phosphate 3-epimerase (MNXR4653_i), EC 5.1.3.1
   D-xylulose 5-phosphate(2-) ⇌ D-ribulose 5-phosphate(2-)  (intracellular)
   Genes: L2BAMS3_00123 or MetaCyc_GJU4_125_MONOMER